Generated by homology with MetaCyc database (JunGeng/Microbiota-D3): dTDP-L-daunosamine biosynthesis
Organism: Phocaeicola plebeius DSM 17135
3 reactions and 4 genes.

reaction | equation | compartment | EC | gene rule | PMID
glucose-1-phosphate thymidylyltransferase;dTDP-glucose pyrophosphorylase | alpha-D-glucopyranose 1-phosphate + H+ + dTTP -> dTDP-alpha-D-glucose + diphosphate | system | 2.7.7.24 | rfbA or rfbA | -
dTDP-glucose 4,6-dehydratase;dTDP-D-glucose 4,6-dehydratase;dTDP-glucose-4,6-dehydratase | dTDP-alpha-D-glucose -> dTDP-4-dehydro-6-deoxy-alpha-D-glucopyranose + H2O | system | 4.2.1.46 | BACPLE_RS03265 or rfbB | -
dTDP-4-dehydro-6-deoxy-alpha-D-glucose 3,5-epimerase;dTDP-4-dehydrorhamnose 3,5-epimerase;dTDP-4-keto-6-deoxyglucose 3,5-epimerase;dTDP-4-dehydro-6-deoxy-glucose-3,5-epimerase;dTDP-alpha-L-rhamnose synthase | dTDP-4-dehydro-6-deoxy-alpha-D-glucopyranose -> dTDP-4-dehydro-beta-L-rhamnose | system | 5.1.3.13 | rfbC or rfbC | -